One subsystem of Path2Models BMID000000140332, a genome-scale metabolic model of Rhodopseudomonas palustris (strain BisB5): 4 reactions and 7 genes.
The model assigns no subsystems; reactions are grouped by the KEGG pathway of their KEGG reaction, so a group may be only a fragment of its pathway. Arrows are two-way because the pipeline did not curate directions.

1. D-Ribulose-5-phosphate 3-epimerase, EC 5.1.3.1
   D-xylulose 5-phosphate(2-) ⇌ D-ribulose 5-phosphate(2-)  (intracellular)
   Genes: RPD_1771 or MetaCyc_GHDC_1799_MONOMER
   KEGG R01529

2. UTP:alpha-D-glucose-1-phosphate uridylyltransferase, EC 2.7.7.9
   H(+) + diphosphate(3-) + UDP-D-glucose(2-) ⇌ H(+) + UTP (3-) + alpha-D-glucose 1-phosphate(2-)  (intracellular)
   Genes: RPD_0870 or MetaCyc_GHDC_890_MONOMER
   KEGG R00289

3. UDP-glucose:NAD+ 6-oxidoreductase, EC 1.1.1.22
   H2O + UDP-D-glucose(2-) + 2 NAD(+) ⇌ 3 H(+) + 2 NADH(2-) + UDP-alpha-D-glucuronate(3-)  (intracellular)
   Genes: RPD_1593 or MetaCyc_GHDC_1619_MONOMER
   KEGG R00286

4. 2,5-dioxopentanoate:NADP+ 5-oxidoreductase, EC 1.2.1.-, 1.2.1.26, 1.2.1.3
   H2O + NADP(+) + 2,5-dioxopentanoate ⇌ 2 H(+) + 2-oxoglutarate + NADPH  (intracellular)
   Genes: RPD_2215
   KEGG R00264

Subsystem: Pentose and glucuronate interconversions